Gut microbiome atlas model msp_0385: Glutathione metabolism
Organism: [Ruminococcaceae] bacterium D16 / Clostridiales bacterium Choco116 (metagenomic species pangenome msp_0385)
8 reactions.
The model file names no subsystems; reactions are grouped by the subsystem or pathway that their identifiers have in BiGG, VMH, KEGG or MetaCyc, so a group may be only a fragment of its pathway.

1. glutathione:NADP+ oxidoreductase, EC 1.6.4.2, 1.8.1.7
   NADPH + H+ + Oxidized glutathione → NADP + 2 GSH  (cytosol)

2. glutathione hydralase (periplasmic), EC 2.3.2.2, 3.4.11.4
   H2O + GSH ⇌ L-Glutamate + Cys-Gly  (cytosol)

3. membrane alanyl aminopeptidase, EC 3.4.11.2, 3.4.11.1, 3.4.11.23, 3.4.13.3
   H2O + Cys-Gly ⇌ Glycine + L-Cysteine  (cytosol)

4. (5-Glutamyl)-peptide:amino-acid 5-glutamyltransferase, EC 2.3.2.2
   GSH + L-Amino acid ⇌ Cys-Gly + (5-L-Glutamyl)-L-amino acid  (cytosol)

5. Isocitrate:NADP+ oxidoreductase (decarboxylating), EC 1.1.1.42
   NADP + Isocitrate → NADPH + CO2 + 2-Oxoglutarate  (cytosol)

6. S-adenosylmethioninamine:cadaverine 3-aminopropyltransferase, EC 2.5.1.16
   S-Adenosylmethioninamine + Cadaverine → H+ + 5-Methylthioadenosine + Aminopropylcadaverine  (cytosol)

7. 2'-deoxyribonucleoside-diphosphate:tryparedoxin-disulfide, EC 1.17.4.1
   H2O + 2'-Deoxyribonucleoside diphosphate + Tryparedoxin disulfide → 2 H+ + Ribonucleoside diphosphate + Tryparedoxin  (cytosol)

8. 2'-deoxyribonucleoside-diphosphate:trypanothione-disulfide, EC 1.17.4.1
   TSH + Ribonucleoside diphosphate → H2O + TSST + 2'-Deoxyribonucleoside diphosphate  (cytosol)